One subsystem of AGORA2 Streptococcus anginosus SK52, a genome-scale metabolic model of Streptococcus anginosus SK52, version 2.01: 6 reactions and 14 genes.

reaction | equation | compartment | EC | gene rule | PMID
acetolactate decarboxylase | (S)-2-Acetolactate + proton → (R)-Acetoin + Carbon dioxide | cytosol | 4.1.1.5 | budA or B6C93_RS01580 | -
acetoin dehydrogenase complex | (R)-Acetoin + Coenzyme A + Nicotinamide adenine dinucleotide ⇌ Acetaldehyde + Acetyl-CoA + proton + Nicotinamide adenine dinucleotide - reduced | cytosol | 2.3.1.190 | B6C93_RS02980 and B6C93_RS02975 and B6C93_RS02985 and B6C93_RS02990 | -
glutaryl-CoA dehydrogenase | Flavin adenine dinucleotide oxidized + glutaryl-CoA(5-) + proton → crotonoyl-CoA(4-) + Carbon dioxide + Flavin adenine dinucleotide reduced | cytosol | 1.3.8.6 | B6C93_RS02875 or fadE | -
acyl-CoA dehydrogenase (butanoyl-CoA) | crotonoyl-CoA(4-) + proton + Nicotinamide adenine dinucleotide - reduced ⇌ Butanoyl-CoA + Nicotinamide adenine dinucleotide | cytosol | 1.3.8.1 | B6C93_RS02910 or EL079_RS03135 | -
butyrate---acetoacetate CoA-transferase | Acetoacetate + Butanoyl-CoA ⇌ Acetoacetyl-CoA + Butyrate | cytosol | 2.8.3.9 | B6C93_RS02895 or B6C93_RS02900 | -
acetoacetyl-CoA reductase | Acetoacetyl-CoA + proton + Nicotinamide adenine dinucleotide phosphate - reduced ⇌ (S)-3-hydroxybutanoyl-CoA(4-) + Nicotinamide adenine dinucleotide phosphate | cytosol | 1.1.1.36 | (B6C93_RS02880 or EL079_RS03165) or (EL079_RS03165 or B6C93_RS02880) | -

Genes: budA, B6C93_RS01580, B6C93_RS02910, EL079_RS03135, B6C93_RS02980, B6C93_RS02975, B6C93_RS02985, B6C93_RS02990, B6C93_RS02895, B6C93_RS02900, B6C93_RS02875, fadE, B6C93_RS02880, EL079_RS03165

Subsystem: Butanoate metabolism